Pathway: Metabolic pathways - Corynebacterium ammoniagenes (part 4 of 6)
KEGG pathway camg01100
Organism: Corynebacterium ammoniagenes (Prokaryotes > Bacteria > Actinomycetota > Corynebacterium)
Derived from the reference map by orthology, which does not show that the pathway is active here.

## Phenylalanine biosynthesis, chorismate => phenylpyruvate => phenylalanine (module M00024, partly present)
Step 3: Phenylpyruvate <=> L-Phenylalanine. L-Phenylalanine + 2-Oxoglutarate <=> Phenylpyruvate + L-Glutamate (R00694, EC 2.6.1.9). Catalysed by histidinol-phosphate aminotransferase: CAMM_05260, CAMM_12610.

## Tyrosine biosynthesis, chorismate => HPP => tyrosine (module M00025, partly present)
Step 1: Chorismate <=> Prephenate. Reaction R01715 (CAMM_09505), as in step 1 of module M00024.
Step 2: Prephenate <=> 3-(4-Hydroxyphenyl)pyruvate. Prephenate + NAD+ <=> 3-(4-Hydroxyphenyl)pyruvate + CO2 + NADH + H+ (R01728, EC 1.3.1.12). Catalysed by prephenate dehydrogenase: CAMM_01260.
Step 3: 3-(4-Hydroxyphenyl)pyruvate <=> L-Tyrosine. L-Tyrosine + 2-Oxoglutarate <=> 3-(4-Hydroxyphenyl)pyruvate + L-Glutamate (R00734, EC 2.6.1.9). Catalysed by histidinol-phosphate aminotransferase: CAMM_05260, CAMM_12610.

## GABA (gamma-Aminobutyrate) shunt (module M00027, partly present)
Step 1: L-Glutamate <=> 4-Aminobutanoate. Reaction R00261. No gene is listed for this step.
Step 2: 4-Aminobutanoate <=> Succinate semialdehyde. 4-Aminobutanoate + 2-Oxoglutarate <=> Succinate semialdehyde + L-Glutamate (R01648, EC 2.6.1.19). Catalysed by 4-aminobutyrate aminotransferase / (S)-3-amino-2-methylpropionate transaminase / 5-aminovalerate transaminase: CAMM_03710.
Step 3: Succinate semialdehyde <=> Succinate. Succinate semialdehyde + NAD+ + H2O <=> Succinate + NADH + H+ (R00713, EC 1.2.1.16). Catalysed by succinate-semialdehyde dehydrogenase / glutarate-semialdehyde dehydrogenase: CAMM_03915, CAMM_10065, CAMM_10095. Alternatively: Succinate semialdehyde + NADP+ + H2O <=> Succinate + NADPH + H+ (R00714, EC 1.2.1.16, 1.2.1.79). Catalysed by succinate-semialdehyde dehydrogenase / glutarate-semialdehyde dehydrogenase: CAMM_03915, CAMM_10065, CAMM_10095.

## Pyrimidine ribonucleotide biosynthesis, UMP => UDP/UTP,CDP/CTP (module M00052, partly present)
Step 1: UMP <=> UDP. ATP + UMP <=> ADP + UDP (R00158, EC 2.7.4.22). Catalysed by uridylate kinase: pyrH (CAMM_05570).
Step 2: UDP <=> UTP. ATP + UDP <=> ADP + UTP (R00156, EC 2.7.4.6). Catalysed by nucleoside-diphosphate kinase: CAMM_10165.
Step 3: UTP <=> CTP. Reaction R00571 or R00573. No gene is listed for this step.
Step 4: CTP <=> CDP. ATP + CDP <=> ADP + CTP (R00570, EC 2.7.4.6). Catalysed by nucleoside-diphosphate kinase: CAMM_10165.

## Assimilatory sulfate reduction, sulfate => H2S (module M00176, partly present)
Step 1: Sulfate <=> Adenylyl sulfate. ATP + Sulfate <=> Diphosphate + Adenylyl sulfate (R00529, EC 2.7.7.4). Catalysed by sulfate adenylyltransferase subunit 1: CAMM_11630; sulfate adenylyltransferase subunit 2: CAMM_11635.
Step 2: Adenylyl sulfate <=> 3'-Phosphoadenylyl sulfate. Reaction R00509. No gene is listed for this step.
Step 3: 3'-Phosphoadenylyl sulfate <=> Sulfite. Thioredoxin + 3'-Phosphoadenylyl sulfate <=> Thioredoxin disulfide + Sulfite + Adenosine 3',5'-bisphosphate (R02021, EC 1.8.4.8). Catalysed by phosphoadenosine phosphosulfate reductase: CAMM_11640.
Step 4: Sulfite <=> Hydrogen sulfide. Hydrogen sulfide + 6 Oxidized ferredoxin + 3 H2O <=> Sulfite + 6 Reduced ferredoxin + 6 H+ (R00859, EC 1.8.7.1). Catalysed by sulfite reductase (ferredoxin): CAMM_10010.

## Isoleucine biosynthesis, pyruvate => 2-oxobutanoate (module M00535, partly present)
Step 1: Pyruvate <=> (R)-2-Methylmalate. Reaction R07399. No gene is listed for this step.
Step 2: (R)-2-Methylmalate <=> 2-Methylmaleate. (R)-2-Methylmalate <=> 2-Methylmaleate + H2O (R03896, EC 4.2.1.35). Catalysed by 3-isopropylmalate/(R)-2-methylmalate dehydratase large subunit: CAMM_07605; 3-isopropylmalate/(R)-2-methylmalate dehydratase small subunit: CAMM_07600.
Step 3: 2-Methylmaleate <=> D-erythro-3-Methylmalate. 2-Methylmaleate + H2O <=> D-erythro-3-Methylmalate (R03898, EC 4.2.1.35). Catalysed by 3-isopropylmalate/(R)-2-methylmalate dehydratase large subunit: CAMM_07605; 3-isopropylmalate/(R)-2-methylmalate dehydratase small subunit: CAMM_07600.
Step 4: D-erythro-3-Methylmalate <=> 2-Oxobutanoate. 2-Oxobutanoate + CO2 + NADH + H+ <=> D-erythro-3-Methylmalate + NAD+ (R00994, EC 1.1.1.85). Catalysed by 3-isopropylmalate dehydrogenase: CAMM_07870.

## Trehalose biosynthesis, D-glucose-1P => trehalose (module M00565, partly present)
Step 1: D-Glucose 1-phosphate <=> ADP-glucose. ATP + D-Glucose 1-phosphate <=> Diphosphate + ADP-glucose (R00948, EC 2.7.7.27). Catalysed by glucose-1-phosphate adenylyltransferase: CAMM_08485.
Step 2: ADP-glucose <=> Amylose. Reaction R02421. No gene is listed for this step.
Step 3: Amylose <=> Starch (R02110, EC 2.4.1.18). Catalysed by 1,4-alpha-glucan branching enzyme: CAMM_08085.
Step 4: Starch <=> Maltodextrin. Starch + n H2O <=> (n+1) Maltodextrin (R11261, EC 3.2.1.68). Catalysed by isoamylase: CAMM_05235.
Step 5: Maltodextrin <=> 1-alpha-D-[(1->4)-alpha-D-Glucosyl](n-1)-alpha-D-glucopyranoside. Reaction R01824. No gene is listed for this step.
Step 6: 1-alpha-D-[(1->4)-alpha-D-Glucosyl](n-1)-alpha-D-glucopyranoside <=> alpha,alpha-Trehalose. Reaction R11256. No gene is listed for this step.

## Cysteine biosynthesis, methionine => cysteine (module M00609, partly present)
Step 1: L-Methionine <=> S-Adenosyl-L-methionine. Orthophosphate + Diphosphate + S-Adenosyl-L-methionine <=> ATP + L-Methionine + H2O (R00177, EC 2.5.1.6). Catalysed by S-adenosylmethionine synthetase: CAMM_07130.
Step 2: S-Adenosyl-L-methionine <=> S-Adenosyl-L-homocysteine. Reaction R10404. No gene is listed for this step.
Step 3: S-Adenosyl-L-homocysteine <=> S-Ribosyl-L-homocysteine. S-Adenosyl-L-homocysteine + H2O <=> S-Ribosyl-L-homocysteine + Adenine (R00194, EC 3.2.2.9). Catalysed by adenosylhomocysteine nucleosidase: CAMM_11625.
Step 4: S-Ribosyl-L-homocysteine <=> L-Homocysteine. S-Ribosyl-L-homocysteine <=> (S)-4,5-Dihydroxypentane-2,3-dione + L-Homocysteine (R01291, EC 4.4.1.21). Catalysed by S-ribosylhomocysteine lyase: CAMM_10105.
Step 5: L-Homocysteine <=> L-Cystathionine. Reaction R10305. No gene is listed for this step.
Step 6: L-Cystathionine <=> L-Cysteine. Reaction R01001. No gene is listed for this step.

## Sulfoquinovosyldiacylglycerol (SQDG) biosynthesis, glucose-1P => SQDG (module M01048, partly present)
Step 1: D-Glucose 1-phosphate <=> UDP-glucose. Reaction R00289 (CAMM_09385), as in step 3 of module M00549.
Step 2: UDP-glucose <=> UDP-6-sulfoquinovose. UDP-glucose + Sulfite <=> UDP-6-sulfoquinovose + H2O (R05775, EC 3.13.1.1). Catalysed by UDP-sulfoquinovose synthase: CAMM_09220.
Step 3: UDP-6-sulfoquinovose + 1,2-Diacyl-sn-glycerol <=> Sulfoquinovosyldiacylglycerol. UDP-6-sulfoquinovose + 1,2-Diacyl-sn-glycerol <=> Sulfoquinovosyldiacylglycerol + UDP (R06867). Catalysed by sulfoquinovosyltransferase: CAMM_09225.

## Serine biosynthesis, glycerate-3P => serine (module M00020, partly present)
Step 1: 3-Phospho-D-glycerate <=> 3-Phosphonooxypyruvate. 3-Phospho-D-glycerate + NAD+ <=> 3-Phosphonooxypyruvate + NADH + H+ (R01513, EC 1.1.1.95). Catalysed by D-3-phosphoglycerate dehydrogenase / 2-oxoglutarate reductase: CAMM_07880.
Step 2: 3-Phosphonooxypyruvate <=> O-Phospho-L-serine. O-Phospho-L-serine + 2-Oxoglutarate <=> 3-Phosphonooxypyruvate + L-Glutamate (R04173, EC 2.6.1.52). Catalysed by phosphoserine aminotransferase: CAMM_09620.
Step 3: O-Phospho-L-serine <=> L-Serine. Reaction R00582. No gene is listed for this step.

## Glycogen degradation, glycogen => glucose-6P (module M00855, partly present)
Step 1: Starch <=> D-Glucose 1-phosphate. Starch + Orthophosphate <=> Amylose + D-Glucose 1-phosphate (R02111, EC 2.4.1.1). Catalysed by glycogen phosphorylase: CAMM_05330; 4-alpha-glucanotransferase: CAMM_04135.
Step 2: D-Glucose 1-phosphate <=> D-Glucose 6-phosphate (R08639, EC 5.4.2.2). Catalysed by phosphoglucomutase: CAMM_10670.

## Guanine ribonucleotide degradation, GMP => Urate (module M00959, partly present)
Step 1: GMP <=> Guanosine. GMP + H2O <=> Guanosine + Orthophosphate (R01227, EC 3.1.3.5). Catalysed by 5'-nucleotidase: CAMM_06310; 5'-nucleotidase: CAMM_04560.
Step 2: Guanosine <=> Guanine. Guanosine + Orthophosphate <=> Guanine + alpha-D-Ribose 1-phosphate (R02147, EC 2.4.2.1). Catalysed by purine-nucleoside/S-methyl-5'-thioadenosine phosphorylase / adenosine deaminase: CAMM_05065.
Step 3: Guanine <=> Xanthine. Reaction R01676. No gene is listed for this step.
Step 4: Xanthine <=> Urate. Reaction R02103 or R02107. No gene is listed for this step.

## Further reactions
  trans-Hexadec-2-enoyl-CoA <=> (S)-3-Hydroxyhexadecanoyl-CoA. (S)-3-Hydroxyhexadecanoyl-CoA <=> trans-Hexadec-2-enoyl-CoA + H2O (R04738, EC 4.2.1.17). Catalysed by enoyl-CoA hydratase: CAMM_03825.
  trans-Tetradec-2-enoyl-CoA <=> (S)-3-Hydroxytetradecanoyl-CoA. (S)-3-Hydroxytetradecanoyl-CoA <=> trans-Tetradec-2-enoyl-CoA + H2O (R04740, EC 4.2.1.17). Catalysed by enoyl-CoA hydratase: CAMM_03825.
  2-trans-Dodecenoyl-CoA <=> (S)-3-Hydroxydodecanoyl-CoA. (S)-3-Hydroxydodecanoyl-CoA <=> 2-trans-Dodecenoyl-CoA + H2O (R04170, EC 4.2.1.17). Catalysed by enoyl-CoA hydratase: CAMM_03825.
  trans-Dec-2-enoyl-CoA <=> (S)-Hydroxydecanoyl-CoA. (S)-Hydroxydecanoyl-CoA <=> trans-Dec-2-enoyl-CoA + H2O (R04744, EC 4.2.1.17). Catalysed by enoyl-CoA hydratase: CAMM_03825.
  trans-Oct-2-enoyl-CoA <=> (S)-3-Hydroxyoctanoyl-CoA. (S)-3-Hydroxyoctanoyl-CoA <=> trans-Oct-2-enoyl-CoA + H2O (R04746, EC 4.2.1.17). Catalysed by enoyl-CoA hydratase: CAMM_03825.
  trans-Hex-2-enoyl-CoA <=> (S)-Hydroxyhexanoyl-CoA. (S)-Hydroxyhexanoyl-CoA <=> trans-Hex-2-enoyl-CoA + H2O (R04749, EC 4.2.1.17). Catalysed by enoyl-CoA hydratase: CAMM_03825.
  3-Oxohexanoyl-CoA <=> Butanoyl-CoA + Acetyl-CoA. Acetyl-CoA + Butanoyl-CoA <=> CoA + 3-Oxohexanoyl-CoA (R01177, EC 2.3.1.9). Catalysed by acetyl-CoA C-acetyltransferase: CAMM_03815, CAMM_12470.
  Crotonoyl-CoA <=> (S)-3-Hydroxybutanoyl-CoA. (S)-3-Hydroxybutanoyl-CoA <=> Crotonoyl-CoA + H2O (R03026, EC 4.2.1.150, 4.2.1.17). Catalysed by enoyl-CoA hydratase: CAMM_03825; short-chain-enoyl-CoA hydratase: CAMM_12415.
  Acetoacetyl-CoA <=> Acetyl-CoA. 2 Acetyl-CoA <=> CoA + Acetoacetyl-CoA (R00238, EC 2.3.1.9). Catalysed by acetyl-CoA C-acetyltransferase: CAMM_03815, CAMM_12470.
  3-Hydroxypropionyl-CoA <=> Propenoyl-CoA. 3-Hydroxypropionyl-CoA <=> Propenoyl-CoA + H2O (R03045, EC 4.2.1.17). Catalysed by enoyl-CoA hydratase: CAMM_03825.
  Propanoyl-CoA <=> (S)-Methylmalonyl-CoA. ATP + Propanoyl-CoA + HCO3- <=> ADP + Orthophosphate + (S)-Methylmalonyl-CoA (R01859, EC 6.4.1.3). Catalysed by acetyl-CoA/propionyl-CoA/long-chain acyl-CoA carboxylase, biotin carboxylase, biotin carboxyl carrier protein: CAMM_03205, CAMM_11950; propionyl-CoA/long-chain acyl-CoA carboxylase carboxyl transferase subunit: CAMM_03270, CAMM_03275; acyl-CoA carboxylase epsilon subunit: CAMM_03265.
  2-Hydroxymuconate semialdehyde <=> 2-Hydroxy-2,4-pentadienoate. 2-Hydroxy-2,4-pentadienoate + Formate <=> 2-Hydroxymuconate semialdehyde + H2O (R02604, EC 3.7.1.9). Catalysed by 2-hydroxymuconate-semialdehyde hydrolase: CAMM_02590.
  2-Hydroxy-5-methyl-cis,cis-muconic semialdehyde <=> 2-Hydroxy-cis-hex-2,4-dienoate. 2-Hydroxy-5-methyl-cis,cis-muconic semialdehyde + H2O <=> Formate + 2-Hydroxy-cis-hex-2,4-dienoate (R05865, EC 3.7.1.9). Catalysed by 2-hydroxymuconate-semialdehyde hydrolase: CAMM_02590.
  2-Oxoglutarate <=> L-Glutamate. L-Glutamate + NADP+ + H2O <=> 2-Oxoglutarate + Ammonia + NADPH + H+ (R00248, EC 1.4.1.4). Catalysed by glutamate dehydrogenase (NADP+): CAMM_05355.
  D-Erythrose 4-phosphate + Glycerone phosphate <=> Sedoheptulose 1,7-bisphosphate. Sedoheptulose 1,7-bisphosphate <=> Glycerone phosphate + D-Erythrose 4-phosphate (R01829, EC 4.1.2.13). Catalysed by fructose-bisphosphate aldolase, class II: CAMM_11485.
  5'-Methylthioadenosine <=> 5-Methylthio-D-ribose. 5'-Methylthioadenosine + H2O <=> Adenine + 5-Methylthio-D-ribose (R01401, EC 3.2.2.9). Catalysed by adenosylhomocysteine nucleosidase: CAMM_11625.
  5'-Methylthioadenosine <=> S-Methyl-5-thio-D-ribose 1-phosphate. 5'-Methylthioadenosine + Orthophosphate <=> Adenine + S-Methyl-5-thio-D-ribose 1-phosphate (R01402, EC 2.4.2.28). Catalysed by purine-nucleoside/S-methyl-5'-thioadenosine phosphorylase / adenosine deaminase: CAMM_05065.
  Uroporphyrinogen III <=> Precorrin 2. 2 S-Adenosyl-L-methionine + Uroporphyrinogen III <=> 2 S-Adenosyl-L-homocysteine + Precorrin 2 (R03194, EC 2.1.1.107). Catalysed by uroporphyrinogen III methyltransferase / synthase: CAMM_02025.
  Dolichyl phosphate D-mannose + [Protein]-L-serine <=> (Man)1 (Ser/Thr)1. Dolichyl phosphate D-mannose + [Protein]-L-serine <=> Dolichyl phosphate + G13027 (R07620, EC 2.4.1.109). Catalysed by dolichyl-phosphate-mannose-protein mannosyltransferase: CAMM_09310.
  5-Aminopentanoate <=> 5-Oxopentanoate. 5-Aminopentanoate + 2-Oxoglutarate <=> 5-Oxopentanoate + L-Glutamate (R02274, EC 2.6.1.48). Catalysed by 4-aminobutyrate aminotransferase / (S)-3-amino-2-methylpropionate transaminase / 5-aminovalerate transaminase: CAMM_03710.
  5-Oxopentanoate <=> Glutarate. 5-Oxopentanoate + NAD+ + H2O <=> Glutarate + NADH + H+ (R02401, EC 1.2.1.20). Catalysed by succinate-semialdehyde dehydrogenase / glutarate-semialdehyde dehydrogenase: CAMM_03915, CAMM_10065, CAMM_10095.
  Glutaryl-CoA <=> Crotonoyl-CoA. Glutaryl-CoA + Electron-transferring flavoprotein <=> Crotonoyl-CoA + Reduced electron-transferring flavoprotein + CO2 (R02488, EC 1.3.8.6). Catalysed by glutaryl-CoA dehydrogenase: CAMM_03845.
  L-2-Aminoadipate 6-semialdehyde <=> L-2-Aminoadipate (R13037). Catalysed by L-aminoadipate-semialdehyde dehydrogenase: CAMM_03770.
  Precorrin 3A <=> Precorrin 3B. Precorrin 3A + Oxygen + NADH + H+ <=> Precorrin 3B + NAD+ + H2O (R05217, EC 1.14.13.83). Catalysed by precorrin-3B synthase: CAMM_06675.
  D-Glycerate <=> 2-Phospho-D-glycerate. D-Glycerate + ATP <=> 2-Phospho-D-glycerate + ADP (R08572, EC 2.7.1.165). Catalysed by glycerate 2-kinase: CAMM_00865, CAMM_05350, CAMM_06885.
  3-Ketoglutaryl-[acp] methyl ester <=> 3-Hydroxyglutaryl-[acp] methyl ester. 3-Ketoglutaryl-[acp] methyl ester + NADPH + H+ <=> 3-Hydroxyglutaryl-[acp] methyl ester + NADP+ (R10116, EC 1.1.1.100). Catalysed by 3-oxoacyl-[acyl-carrier protein] reductase: CAMM_01500, CAMM_07755, CAMM_09315, CAMM_09320.
  3-Ketopimeloyl-[acp] methyl ester <=> 3-Hydroxypimeloyl-[acp] methyl ester. 3-Ketopimeloyl-[acp] methyl ester + NADPH + H+ <=> 3-Hydroxypimeloyl-[acp] methyl ester + NADP+ (R10120, EC 1.1.1.100). Catalysed by 3-oxoacyl-[acyl-carrier protein] reductase: CAMM_01500, CAMM_07755, CAMM_09315, CAMM_09320.
  2-Methoxy-6-all-trans-polyprenyl-1,4-benzoquinol <=> 5-Methoxy-2-methyl-3-(all-trans-polyprenyl)benzene-1,4-diol. S-Adenosyl-L-methionine + 2-Methoxy-6-all-trans-polyprenyl-1,4-benzoquinol <=> S-Adenosyl-L-homocysteine + 5-Methoxy-2-methyl-3-(all-trans-polyprenyl)benzene-1,4-diol (R09737, EC 2.1.1.201). Catalysed by demethylmenaquinone methyltransferase / 2-methoxy-6-polyprenyl-1,4-benzoquinol methylase: CAMM_02245.
  UDP-glucose <=> UDP-glucuronate. UDP-glucose + H2O + 2 NAD+ <=> UDP-glucuronate + 2 NADH + 2 H+ (R00286, EC 1.1.1.22). Catalysed by UDPglucose 6-dehydrogenase: CAMM_11665.
  D-Xylulose <=> D-Xylulose 5-phosphate. ATP + D-Xylulose <=> ADP + D-Xylulose 5-phosphate (R01639, EC 2.7.1.17). Catalysed by xylulokinase: CAMM_05130.
  Dimethylbenzimidazole <=> N1-(5-Phospho-alpha-D-ribosyl)-5,6-dimethylbenzimidazole. Nicotinate D-ribonucleotide + Dimethylbenzimidazole <=> Nicotinate + N1-(5-Phospho-alpha-D-ribosyl)-5,6-dimethylbenzimidazole + H+ (R04148, EC 2.4.2.21). Catalysed by nicotinate-nucleotide--dimethylbenzimidazole phosphoribosyltransferase: CAMM_04870.
  N1-(5-Phospho-alpha-D-ribosyl)-5,6-dimethylbenzimidazole <=> alpha-Ribazole. N1-(5-Phospho-alpha-D-ribosyl)-5,6-dimethylbenzimidazole + H2O <=> alpha-Ribazole + Orthophosphate (R04594, EC 3.1.3.73). Catalysed by ribonuclease H / adenosylcobalamin/alpha-ribazole phosphatase: CAMM_04705.
  3,4-Dihydroxy-L-phenylalanine <=> 4,5-seco-Dopa. 3,4-Dihydroxy-L-phenylalanine + Oxygen <=> 4,5-seco-Dopa (R08836, EC 1.13.11.-). Catalysed by 4,5-DOPA dioxygenase extradiol: CAMM_00145.
  L-Leucine <=> 4-Methyl-2-oxopentanoate. L-Leucine + 2-Oxoglutarate <=> 4-Methyl-2-oxopentanoate + L-Glutamate (R01090, EC 2.6.1.42). Catalysed by branched-chain amino acid aminotransferase: CAMM_04865.
  Pyruvate <=> L-Alanine. L-Alanine + 2-Oxoglutarate <=> Pyruvate + L-Glutamate (R00258, EC 2.6.1.2). Catalysed by alanine-synthesizing transaminase: CAMM_11655.
  Anthraniloyl-CoA <=> 2-Methylquinolin-4-ol. Anthraniloyl-CoA + 2 Malonyl-CoA <=> 2-Methylquinolin-4-ol + 3 CO2 + 3 CoA (R12049, EC 2.3.1.-). Catalysed by acyl carrier protein: CAMM_04565.
  Indoleglycerol phosphate <=> Indole. Indoleglycerol phosphate <=> Indole + D-Glyceraldehyde 3-phosphate (R02340, EC 4.2.1.20). Catalysed by tryptophan synthase alpha chain: CAMM_12670.
  Acetate <=> Acetyl-CoA. ATP + Acetate + CoA <=> AMP + Diphosphate + Acetyl-CoA (R00235, EC 6.2.1.1). Catalysed by acetyl-CoA synthetase: CAMM_03835.
  5,10-Methylenetetrahydrofolate <=> 5-Methyltetrahydrofolate. 5-Methyltetrahydrofolate + NAD+ <=> 5,10-Methylenetetrahydrofolate + NADH + H+ (R07168, EC 1.5.1.54). Catalysed by methylenetetrahydrofolate reductase (NADH): CAMM_00690.
  2-Oxo-3-hydroxy-4-phosphobutanoate <=> O-Phospho-4-hydroxy-L-threonine. O-Phospho-4-hydroxy-L-threonine + 2-Oxoglutarate <=> 2-Oxo-3-hydroxy-4-phosphobutanoate + L-Glutamate (R05085, EC 2.6.1.52). Catalysed by phosphoserine aminotransferase: CAMM_09620.
  2-Dehydro-3-deoxy-6-phospho-D-gluconate <=> D-Glyceraldehyde 3-phosphate + Pyruvate (R05605, EC 4.1.2.14). Catalysed by 2-dehydro-3-deoxyphosphogluconate aldolase / (4S)-4-hydroxy-2-oxoglutarate aldolase: CAMM_03790.
  5-Aminopentanal <=> 5-Aminopentanoate. 5-Aminopentanal + NAD+ + H2O <=> 5-Aminopentanoate + NADH + H+ (R12215, EC 1.2.1.19). Catalysed by aminobutyraldehyde dehydrogenase: CAMM_03485.
  Thiamin monophosphate <=> Thiamine. Thiamin monophosphate + H2O <=> Thiamine + Orthophosphate (R02135, EC 3.1.3.1, 3.1.3.100). Catalysed by alkaline phosphatase: CAMM_12525; ribosome biogenesis GTPase / thiamine phosphate phosphatase: CAMM_09920.
  2-trans,6-trans-Farnesal <=> Farnesoic acid. 2-trans,6-trans-Farnesal + NAD+ + H2O <=> Farnesoic acid + NADH + H+ (R08146, EC 1.2.1.3). Catalysed by aldehyde dehydrogenase (NAD+): CAMM_02885.
  3-Ureidopropionate <=> beta-Alanine. 3-Ureidopropionate + H2O <=> beta-Alanine + CO2 + Ammonia (R00905, EC 3.5.1.6). Catalysed by beta-ureidopropionase / N-carbamoyl-L-amino-acid hydrolase: CAMM_03700.
  (R)-3-Ureidoisobutyrate <=> (R)-3-Amino-2-methylpropanoate. (R)-3-Ureidoisobutyrate + H2O <=> (R)-3-Amino-2-methylpropanoate + CO2 + Ammonia (R04666, EC 3.5.1.6). Catalysed by beta-ureidopropionase / N-carbamoyl-L-amino-acid hydrolase: CAMM_03700.
  Dethiobiotin <=> Biotin. Dethiobiotin + Sulfur donor + 2 S-Adenosyl-L-methionine + 2 e- + 2 H+ <=> Biotin + 2 L-Methionine + 2 5'-Deoxyadenosine (R01078, EC 2.8.1.6). Catalysed by biotin synthase: CAMM_00820.
  L-Threonine <=> 2-Oxobutanoate. L-Threonine <=> 2-Oxobutanoate + Ammonia (R00996, EC 4.3.1.19). Catalysed by threonine dehydratase: CAMM_05200.
  Ammonia <=> L-Glutamine. ATP + L-Glutamate + Ammonia <=> ADP + Orthophosphate + L-Glutamine (R00253, EC 6.3.1.2). Catalysed by glutamine synthetase: CAMM_04430, CAMM_04735, CAMM_04795.
  (2R)-3-Sulfolactate <=> 3-Sulfopyruvate. (2R)-3-Sulfolactate + NAD+ <=> 3-Sulfopyruvate + NADH + H+ (R07136, EC 1.1.1.37). Catalysed by malate dehydrogenase: CAMM_10195.
  L-Arginine <=> L-Ornithine + Urea. L-Arginine + H2O <=> L-Ornithine + Urea (R00551, EC 3.5.3.1). Catalysed by arginase: CAMM_12755.
  3-Oxopropanoate <=> Acetyl-CoA. 3-Oxopropanoate + CoA + NAD+ <=> Acetyl-CoA + CO2 + NADH + H+ (R00705, EC 1.2.1.18, 1.2.1.27). Catalysed by malonate-semialdehyde dehydrogenase (acetylating) / methylmalonate-semialdehyde dehydrogenase: CAMM_03505, CAMM_03860.
  3-Oxopropanoate <=> Acetyl-CoA. 3-Oxopropanoate + CoA + NADP+ <=> Acetyl-CoA + CO2 + NADPH + H+ (R00706, EC 1.2.1.18). Catalysed by malonate-semialdehyde dehydrogenase (acetylating) / methylmalonate-semialdehyde dehydrogenase: CAMM_03505, CAMM_03860.
  O-Phospho-L-homoserine <=> L-Threonine. O-Phospho-L-homoserine + H2O <=> L-Threonine + Orthophosphate (R01466, EC 4.2.3.1). Catalysed by threonine synthase: CAMM_04765.
  Nitrate <=> Nitrite. Nitrite + Acceptor + H2O <=> Nitrate + Reduced acceptor (R00798, EC 1.7.99.-). Catalysed by nitrate reductase / nitrite oxidoreductase, alpha subunit: CAMM_08195; nitrate reductase / nitrite oxidoreductase, beta subunit: narY (CAMM_08200).
  2-Hydroxy-5-carboxymethylmuconate semialdehyde <=> 5-Carboxymethyl-2-hydroxymuconate. 2-Hydroxy-5-carboxymethylmuconate semialdehyde + NAD+ + H2O <=> 5-Carboxymethyl-2-hydroxymuconate + NADH + H+ (R04418, EC 1.2.1.60). Catalysed by 5-carboxymethyl-2-hydroxymuconic-semialdehyde dehydrogenase: CAMM_12560.
  Ascorbate <=> L-Ascorbate 6-phosphate. Protein N(pi)-phospho-L-histidine + Ascorbate <=> Protein histidine + L-Ascorbate 6-phosphate (R07671, EC 2.7.1.194). Catalysed by ascorbate PTS system EIIA or EIIAB component: CAMM_04675; ascorbate PTS system EIIC component: CAMM_04680.
  L-Serine <=> Pyruvate. L-Serine <=> Pyruvate + Ammonia (R00220, EC 4.3.1.17, 4.3.1.19). Catalysed by L-serine dehydratase: CAMM_06345; threonine dehydratase: CAMM_05200.
  3-Aminopropanal <=> beta-Alanine. 3-Aminopropanal + NAD+ + H2O <=> beta-Alanine + NADH + H+ (R00904, EC 1.2.1.3). Catalysed by aldehyde dehydrogenase (NAD+): CAMM_02885.
  1D-myo-Inositol 3-phosphate <=> myo-Inositol. 1D-myo-Inositol 3-phosphate + H2O <=> myo-Inositol + Orthophosphate (R01187, EC 3.1.3.25). Catalysed by myo-inositol-1(or 4)-monophosphatase: CAMM_05290, CAMM_06100.
  N4-Acetylaminobutanal <=> 4-Acetamidobutanoate. N4-Acetylaminobutanal + NAD+ + H2O <=> 4-Acetamidobutanoate + NADH + H+ (R05050, EC 1.2.1.3). Catalysed by aldehyde dehydrogenase (NAD+): CAMM_02885.
  alpha-D-Galactose <=> alpha-D-Galactose 1-phosphate. ATP + alpha-D-Galactose <=> ADP + alpha-D-Galactose 1-phosphate (R01092, EC 2.7.1.6). Catalysed by galactokinase: CAMM_04715.
  1-Acyl-sn-glycerol 3-phosphate <=> Phosphatidate. Phosphatidate + CoA <=> 1-Acyl-sn-glycerol 3-phosphate + Acyl-CoA (R02241, EC 2.3.1.51). Catalysed by 1-acyl-sn-glycerol-3-phosphate acyltransferase: CAMM_04940.
  1,2-Diacyl-sn-glycerol <=> Triacylglycerol. Triacylglycerol + CoA <=> 1,2-Diacyl-sn-glycerol + Acyl-CoA (R02251, EC 2.3.1.20). Catalysed by diacylglycerol O-acyltransferase / trehalose O-mycolyltransferase / mycolyltransferase Ag85: CAMM_11865.
  2,5-Dioxopentanoate <=> 2-Oxoglutarate. 2,5-Dioxopentanoate + NADP+ + H2O <=> 2-Oxoglutarate + NADPH + H+ (R00264, EC 1.2.1.26, 1.2.1.3). Catalysed by aldehyde dehydrogenase (NAD+): CAMM_02885; 2,5-dioxopentanoate dehydrogenase: CAMM_01105.
  (S)-1-Pyrroline-5-carboxylate <=> L-Proline. L-Proline + NAD+ <=> (S)-1-Pyrroline-5-carboxylate + NADH + H+ (R01248, EC 1.5.1.2). Catalysed by pyrroline-5-carboxylate reductase: CAMM_01990.
  Phosphatidate <=> CDP-diacylglycerol. CTP + Phosphatidate <=> Diphosphate + CDP-diacylglycerol (R01799, EC 2.7.7.41). Catalysed by phosphatidate cytidylyltransferase: CAMM_05580.
  L-Arogenate <=> L-Phenylalanine. L-Arogenate <=> L-Phenylalanine + H2O + CO2 (R00691, EC 4.2.1.51). Catalysed by prephenate dehydratase: CAMM_11975.
  Nitrate <=> Nitrite. Nitrate + Hydroquinone <=> Nitrite + Quinone + H2O (R09497, EC 1.7.5.1). Catalysed by nitrate reductase / nitrite oxidoreductase, alpha subunit: CAMM_08195; nitrate reductase / nitrite oxidoreductase, beta subunit: narY.
  Hexadecanoic acid <=> Palmitoyl-CoA. ATP + Hexadecanoic acid + CoA <=> AMP + Palmitoyl-CoA + Diphosphate (R01280, EC 6.2.1.3). Catalysed by long-chain-fatty-acid---CoA ligase: CAMM_01935, CAMM_01940, CAMM_01945, CAMM_04140.
  D-Ribose 5-phosphate <=> 5-Phospho-alpha-D-ribose 1-diphosphate. ATP + D-Ribose 5-phosphate <=> AMP + 5-Phospho-alpha-D-ribose 1-diphosphate (R01049, EC 2.7.6.1). Catalysed by ribose-phosphate pyrophosphokinase: CAMM_09100.
  D-Ribose 5-phosphate + D-Glyceraldehyde 3-phosphate + L-Glutamine <=> Pyridoxal phosphate. D-Ribose 5-phosphate + D-Glyceraldehyde 3-phosphate + L-Glutamine <=> Pyridoxal phosphate + L-Glutamate + 3 H2O + Orthophosphate (R10089, EC 4.3.3.6). Catalysed by pyridoxal 5'-phosphate synthase pdxS subunit: CAMM_01255.
  2-Oxoadipate <=> Glutaryl-CoA. 2-Oxoadipate + CoA + NAD+ <=> Glutaryl-CoA + CO2 + NADH + H+ (R01933, EC 1.2.1.-). Catalysed by dihydrolipoyl dehydrogenase: CAMM_01825.
  3-Dehydroshikimate <=> 3,4-Dihydroxybenzoate. 3-Dehydroshikimate <=> 3,4-Dihydroxybenzoate + H2O (R01627, EC 4.2.1.118). Catalysed by 3-dehydroshikimate dehydratase: CAMM_03385.
  Malonyl-[acyl-carrier protein] + Hexadecanoyl-[acp] <=> 3-Oxostearoyl-[acp]. Hexadecanoyl-[acp] + Malonyl-[acyl-carrier protein] <=> 3-Oxostearoyl-[acp] + Acyl-carrier protein + CO2 (R07762, EC 2.3.1.-). Catalysed by fatty acid synthase, bacteria type: CAMM_01925, CAMM_10480.
  3-Oxostearoyl-[acp] <=> (3R)-3-Hydroxyoctadecanoyl-[acyl-carrier protein]. 3-Oxostearoyl-[acp] + NADPH + H+ <=> (3R)-3-Hydroxyoctadecanoyl-[acyl-carrier protein] + NADP+ (R07763, EC 1.1.1.100, 2.3.1.-). Catalysed by 3-oxoacyl-[acyl-carrier protein] reductase: CAMM_01500, CAMM_07755, CAMM_09315, CAMM_09320; fatty acid synthase, bacteria type: CAMM_01925, CAMM_10480.
  (3R)-3-Hydroxyoctadecanoyl-[acyl-carrier protein] <=> (2E)-Octadecenoyl-[acp]. (3R)-3-Hydroxyoctadecanoyl-[acyl-carrier protein] <=> (2E)-Octadecenoyl-[acp] + H2O (R07764, EC 2.3.1.-). Catalysed by fatty acid synthase, bacteria type: CAMM_01925, CAMM_10480.
  (2E)-Octadecenoyl-[acp] <=> Octadecanoyl-[acyl-carrier protein]. (2E)-Octadecenoyl-[acp] + NADH + H+ <=> Octadecanoyl-[acyl-carrier protein] + NAD+ (R07765, EC 2.3.1.-). Catalysed by fatty acid synthase, bacteria type: CAMM_01925, CAMM_10480.
  Octanoic acid <=> [Lipoyl-carrier protein E2]-N6-octanoyl-L-lysine. ATP + Octanoic acid + Lipoyl-carrier protein E2 <=> [Lipoyl-carrier protein E2]-N6-octanoyl-L-lysine + AMP + Diphosphate (R12429, EC 6.3.1.20). Catalysed by lipoate---protein ligase: CAMM_06075.
  Retinol <=> Retinal. Retinol + NAD+ <=> Retinal + NADH + H+ (R02124, EC 1.1.1.1). Catalysed by alcohol dehydrogenase, propanol-preferring: CAMM_12685.
  CoA <=> Acyl-carrier protein. CoA + Apo-[acyl-carrier protein] <=> Adenosine 3',5'-bisphosphate + Acyl-carrier protein (R01625, EC 2.7.8.7). Catalysed by holo-[acyl-carrier protein] synthase: CAMM_10475; enterobactin synthetase component D / holo-[acyl-carrier protein] synthase: CAMM_05735.
  Acyl-carrier protein <=> Pantetheine 4'-phosphate. Acyl-carrier protein + H2O <=> Pantetheine 4'-phosphate + Apo-[acyl-carrier protein] (R01623, EC 3.1.4.14). Catalysed by [acyl-carrier-protein] phosphodiesterase: CAMM_05730.
  Hexadecanoyl-[acp] <=> Palmitoyl-CoA. Hexadecanoyl-[acp] + CoA <=> Palmitoyl-CoA + Acyl-carrier protein (R10700, EC 2.3.1.-). Catalysed by fatty acid synthase, bacteria type: CAMM_01925, CAMM_10480.
  Acetoacetyl-CoA <=> Acetoacetate. Succinyl-CoA + Acetoacetate <=> Succinate + Acetoacetyl-CoA (R00410, EC 2.8.3.5). Catalysed by 3-oxoacid CoA-transferase subunit A: CAMM_12460; 3-oxoacid CoA-transferase subunit B: CAMM_12455.
  Acetoacetyl-CoA <=> (S)-3-Hydroxybutanoyl-CoA. (S)-3-Hydroxybutanoyl-CoA + NADP+ <=> Acetoacetyl-CoA + NADPH + H+ (R01976, EC 1.1.1.157). Catalysed by 3-hydroxybutyryl-CoA dehydrogenase: CAMM_12420.
  3-Oxopropanoate <=> beta-Alanine. beta-Alanine + 2-Oxoglutarate <=> 3-Oxopropanoate + L-Glutamate (R00908, EC 2.6.1.19). Catalysed by 4-aminobutyrate aminotransferase / (S)-3-amino-2-methylpropionate transaminase / 5-aminovalerate transaminase: CAMM_03710.
  Propanoyl-CoA <=> Propanoyl phosphate. Propanoyl-CoA + Orthophosphate <=> Propanoyl phosphate + CoA (R00921, EC 2.3.1.8). Catalysed by phosphate acetyltransferase: CAMM_11440.
  2-Chloro-3-oxoadipate <=> 2,5-Dichloro-4-oxohex-2-enedioate. 2,5-Dichloro-4-oxohex-2-enedioate + 2 NADH + 2 H+ <=> 2-Chloro-3-oxoadipate + Hydrochloric acid + 2 NAD+ (R06848, EC 1.3.1.32). Catalysed by maleylacetate reductase: CAMM_03445.
  Fumarate <=> L-Aspartate. L-Aspartate <=> Fumarate + Ammonia (R00490, EC 4.3.1.1). Catalysed by aspartate ammonia-lyase: aspA (CAMM_06760).
  L-Glutamate <=> L-Glutamine. L-Glutamine + H2O <=> L-Glutamate + Ammonia (R00256, EC 3.5.1.2, 6.3.5.5). Catalysed by glutaminase: CAMM_10450; carbamoyl-phosphate synthase large subunit: carB; carbamoyl-phosphate synthase small subunit: CAMM_07165; phosphoribosylformylglycinamidine synthase subunit PurQ / glutaminase: CAMM_10925.
  L-Glutamate <=> D-Glutamate (R00260, EC 5.1.1.3). Catalysed by glutamate racemase: CAMM_10530.
  L-Glutamate <=> (S)-1-Pyrroline-5-carboxylate. (S)-1-Pyrroline-5-carboxylate + NAD+ + 2 H2O <=> L-Glutamate + NADH + H+ (R00707, EC 1.2.1.88). Catalysed by RHH-type transcriptional regulator, proline utilization regulon repressor / proline dehydrogenase / delta 1-pyrroline-5-carboxylate dehydrogenase: CAMM_11615.
  L-erythro-4-Hydroxyglutamate <=> L-1-Pyrroline-3-hydroxy-5-carboxylate. L-1-Pyrroline-3-hydroxy-5-carboxylate + NAD+ + 2 H2O <=> L-erythro-4-Hydroxyglutamate + NADH + H+ (R04444, EC 1.2.1.88). Catalysed by RHH-type transcriptional regulator, proline utilization regulon repressor / proline dehydrogenase / delta 1-pyrroline-5-carboxylate dehydrogenase: CAMM_11615.
  L-erythro-4-Hydroxyglutamate <=> L-1-Pyrroline-3-hydroxy-5-carboxylate. L-1-Pyrroline-3-hydroxy-5-carboxylate + NADP+ + 2 H2O <=> L-erythro-4-Hydroxyglutamate + NADPH + H+ (R04445, EC 1.2.1.88). Catalysed by RHH-type transcriptional regulator, proline utilization regulon repressor / proline dehydrogenase / delta 1-pyrroline-5-carboxylate dehydrogenase: CAMM_11615.
  L-erythro-4-Hydroxyglutamate <=> L-4-Hydroxyglutamate semialdehyde. L-erythro-4-Hydroxyglutamate + NADH + H+ <=> L-4-Hydroxyglutamate semialdehyde + NAD+ + H2O (R05051, EC 1.2.1.88). Catalysed by RHH-type transcriptional regulator, proline utilization regulon repressor / proline dehydrogenase / delta 1-pyrroline-5-carboxylate dehydrogenase: CAMM_11615.
  Glycolaldehyde <=> Glycolate. Glycolaldehyde + NAD+ + H2O <=> Glycolate + NADH + H+ (R01333, EC 1.2.1.21). Catalysed by lactaldehyde dehydrogenase / glycolaldehyde dehydrogenase: CAMM_07775.
  Pyridoxine <=> Pyridoxine phosphate. ATP + Pyridoxine <=> ADP + Pyridoxine phosphate (R01909, EC 2.7.1.35). Catalysed by pyridoxine kinase: CAMM_04205.
  Glycine <=> L-Threonine. L-Threonine <=> Glycine + Acetaldehyde (R00751, EC 4.1.2.48). Catalysed by threonine aldolase: CAMM_00560.
  Pyruvate <=> (S)-Lactate. (S)-Lactate + 2 Ferricytochrome c <=> Pyruvate + 2 Ferrocytochrome c + 2 H+ (R00196, EC 1.1.2.3). Catalysed by L-lactate dehydrogenase (cytochrome): CAMM_09470.
  Acetate <=> Acetyl adenylate. ATP + Acetate <=> Diphosphate + Acetyl adenylate (R00316, EC 6.2.1.1). Catalysed by acetyl-CoA synthetase: CAMM_03835.
  Acetyl adenylate <=> Acetyl-CoA. Acetyl adenylate + CoA <=> AMP + Acetyl-CoA (R00236, EC 6.2.1.1). Catalysed by acetyl-CoA synthetase: CAMM_03835.
  Acetaldehyde <=> Acetate. Acetaldehyde + NAD+ + H2O <=> Acetate + NADH + H+ (R00710, EC 1.2.1.3). Catalysed by aldehyde dehydrogenase (NAD+): CAMM_02885.
  Acetaldehyde <=> Acetate. Acetaldehyde + NADP+ + H2O <=> Acetate + NADPH + H+ (R00711, EC 1.2.1.-). Catalysed by aldehyde dehydrogenase: CAMM_11590.
  Methylglyoxal <=> Pyruvate. Methylglyoxal + NAD+ + H2O <=> Pyruvate + NADH + H+ (R00203, EC 1.2.1.22). Catalysed by lactaldehyde dehydrogenase / glycolaldehyde dehydrogenase: CAMM_07775.
  Acetyl phosphate <=> Acetate. Acetyl phosphate + H2O <=> Acetate + Orthophosphate (R00317, EC 3.6.1.7). Catalysed by acylphosphatase: CAMM_05395.
